Transport reactions in Homo sapiens (part 11 of 16)
Subsystem of ecModel (SysBioChalmers/EnzymeConstrained_humanModels), a genome-scale metabolic model of Homo sapiens. It holds 3362 reactions and 349 genes.

reaction | equation | compartment | EC | gene rule | PMID
HMR_0336No1: (No1) | 4.6296e-05 prot_P05413 [extracellular] + pmet_HMR_0336 [extracellular] → nervonic acid [cytosol] | several | - | FABP3 | -
HMR_0336No2: (No2) | 4.6296e-05 prot_Q6PCB7 [extracellular] + pmet_HMR_0336 [extracellular] → nervonic acid [cytosol] | several | - | SLC27A1 | -
HMR_0336No3: (No3) | 4.6296e-05 prot_Q01469 [extracellular] + pmet_HMR_0336 [extracellular] → nervonic acid [cytosol] | several | - | FABP5 | -
HMR_0336No4: (No4) | 4.6296e-05 prot_Q6P1M0 [extracellular] + pmet_HMR_0336 [extracellular] → nervonic acid [cytosol] | several | - | SLC27A4 | -
HMR_0336No5: (No5) | 4.6296e-05 prot_P15090 [extracellular] + pmet_HMR_0336 [extracellular] → nervonic acid [cytosol] | several | - | FABP4 | -
arm_HMR_8947: (arm) | Na+ + nervonic acid → pmet_HMR_8947 | extracellular | - | SLC27A1 or SLC27A4 | -
HMR_8947No1: (No1) | 4.6296e-05 prot_Q6PCB7 [extracellular] + pmet_HMR_8947 [extracellular] → Na+ [cytosol] + nervonic acid [cytosol] | several | - | SLC27A1 | -
HMR_8947No2: (No2) | 4.6296e-05 prot_Q6P1M0 [extracellular] + pmet_HMR_8947 [extracellular] → Na+ [cytosol] + nervonic acid [cytosol] | several | - | SLC27A4 | -
arm_NRVNCABCt: Transport of 15-Tetracosenoate, Diffusion (arm) | ATP [cytosol] + H2O [cytosol] + nervonic acid [extracellular] → pmet_NRVNCABCt [cytosol] | several | - | SLC27A5 or SLC27A1 or SLC27A2 or SLC27A4 | -
NRVNCABCtNo1: Transport of 15-Tetracosenoate, Diffusion (No1) | 0.00017815 prot_Q9Y2P5 [extracellular] + pmet_NRVNCABCt [cytosol] → ADP [cytosol] + H+ [cytosol] + nervonic acid [cytosol] + Pi [cytosol] | several | - | SLC27A5 | -
NRVNCABCtNo2: Transport of 15-Tetracosenoate, Diffusion (No2) | 4.6296e-05 prot_Q6PCB7 [extracellular] + pmet_NRVNCABCt [cytosol] → ADP [cytosol] + H+ [cytosol] + nervonic acid [cytosol] + Pi [cytosol] | several | - | SLC27A1 | -
NRVNCABCtNo3: Transport of 15-Tetracosenoate, Diffusion (No3) | 0.0095785 prot_O14975 [extracellular] + pmet_NRVNCABCt [cytosol] → ADP [cytosol] + H+ [cytosol] + nervonic acid [cytosol] + Pi [cytosol] | several | - | SLC27A2 | -
NRVNCABCtNo4: Transport of 15-Tetracosenoate, Diffusion (No4) | 4.6296e-05 prot_Q6P1M0 [extracellular] + pmet_NRVNCABCt [cytosol] → ADP [cytosol] + H+ [cytosol] + nervonic acid [cytosol] + Pi [cytosol] | several | - | SLC27A4 | -
HMR_0347: HMR 0347 | ATP [cytosol] + H2O [cytosol] + ximenic acid [cytosol] → ADP [cytosol] + Pi [cytosol] + ximenic acid [extracellular] | several | - | ABCA1 | -
arm_HMR_0344: (arm) | ximenic acid → pmet_HMR_0344 | extracellular | - | FABP3 or SLC27A1 or FABP5 or SLC27A4 or FABP4 | -
HMR_0344No1: (No1) | 4.6296e-05 prot_P05413 [extracellular] + pmet_HMR_0344 [extracellular] → ximenic acid [cytosol] | several | - | FABP3 | -
HMR_0344No2: (No2) | 4.6296e-05 prot_Q6PCB7 [extracellular] + pmet_HMR_0344 [extracellular] → ximenic acid [cytosol] | several | - | SLC27A1 | -
HMR_0344No3: (No3) | 4.6296e-05 prot_Q01469 [extracellular] + pmet_HMR_0344 [extracellular] → ximenic acid [cytosol] | several | - | FABP5 | -
HMR_0344No4: (No4) | 4.6296e-05 prot_Q6P1M0 [extracellular] + pmet_HMR_0344 [extracellular] → ximenic acid [cytosol] | several | - | SLC27A4 | -
HMR_0344No5: (No5) | 4.6296e-05 prot_P15090 [extracellular] + pmet_HMR_0344 [extracellular] → ximenic acid [cytosol] | several | - | FABP4 | -
HMR_0351 | ATP [cytosol] + H2O [cytosol] + linolenate [cytosol] → ADP [cytosol] + linolenate [extracellular] + Pi [cytosol] | several | - | ABCA1 | -
arm_HMR_0348: (arm) | linolenate → pmet_HMR_0348 | extracellular | - | FABP3 or SLC27A1 or FABP5 or SLC27A4 or FABP4 | -
HMR_0348No1: (No1) | 4.6296e-05 prot_P05413 [extracellular] + pmet_HMR_0348 [extracellular] → linolenate [cytosol] | several | - | FABP3 | -
r1521: ATP-Binding Cassette (ABC) Tcdb:3.A.1.211.1 | ATP [cytosol] + H2O [cytosol] + linolenate [cytosol] → ADP [cytosol] + H+ [cytosol] + linolenate [extracellular] + Pi [cytosol] | several | - | ABCA1 | -
HMR_0348No2: (No2) | 4.6296e-05 prot_Q6PCB7 [extracellular] + pmet_HMR_0348 [extracellular] → linolenate [cytosol] | several | - | SLC27A1 | -
HMR_0348No3: (No3) | 4.6296e-05 prot_Q01469 [extracellular] + pmet_HMR_0348 [extracellular] → linolenate [cytosol] | several | - | FABP5 | -
HMR_0348No4: (No4) | 4.6296e-05 prot_Q6P1M0 [extracellular] + pmet_HMR_0348 [extracellular] → linolenate [cytosol] | several | - | SLC27A4 | -
HMR_0348No5: (No5) | 4.6296e-05 prot_P15090 [extracellular] + pmet_HMR_0348 [extracellular] → linolenate [cytosol] | several | - | FABP4 | -
HMR_0355 | ATP [cytosol] + H2O [cytosol] + stearidonic acid [cytosol] → ADP [cytosol] + Pi [cytosol] + stearidonic acid [extracellular] | several | - | ABCA1 | -
arm_HMR_0352: (arm) | stearidonic acid → pmet_HMR_0352 | extracellular | - | FABP3 or SLC27A1 or FABP5 or SLC27A4 or FABP4 | -
HMR_0352No1: (No1) | 4.6296e-05 prot_P05413 [extracellular] + pmet_HMR_0352 [extracellular] → stearidonic acid [cytosol] | several | - | FABP3 | -
r1517: ATP-Binding Cassette (ABC) Tcdb:3.A.1.211.1 | ATP [cytosol] + H2O [cytosol] + stearidonic acid [cytosol] → ADP [cytosol] + H+ [cytosol] + Pi [cytosol] + stearidonic acid [extracellular] | several | 1.3.3.6 | ABCA1 | -
HMR_0352No2: (No2) | 4.6296e-05 prot_Q6PCB7 [extracellular] + pmet_HMR_0352 [extracellular] → stearidonic acid [cytosol] | several | - | SLC27A1 | -
HMR_0352No3: (No3) | 4.6296e-05 prot_Q01469 [extracellular] + pmet_HMR_0352 [extracellular] → stearidonic acid [cytosol] | several | - | FABP5 | -
HMR_0352No4: (No4) | 4.6296e-05 prot_Q6P1M0 [extracellular] + pmet_HMR_0352 [extracellular] → stearidonic acid [cytosol] | several | - | SLC27A4 | -
HMR_0352No5: (No5) | 4.6296e-05 prot_P15090 [extracellular] + pmet_HMR_0352 [extracellular] → stearidonic acid [cytosol] | several | - | FABP4 | -
HMR_0359: HMR 0359 | ATP [cytosol] + H2O [cytosol] + omega-3-arachidonic acid [cytosol] → ADP [cytosol] + omega-3-arachidonic acid [extracellular] + Pi [cytosol] | several | - | ABCA1 | -
arm_HMR_0356: (arm) | omega-3-arachidonic acid → pmet_HMR_0356 | extracellular | - | FABP3 or SLC27A1 or FABP5 or SLC27A4 or FABP4 | -
HMR_0356No1: (No1) | 4.6296e-05 prot_P05413 [extracellular] + pmet_HMR_0356 [extracellular] → omega-3-arachidonic acid [cytosol] | several | - | FABP3 | -
HMR_0356No2: (No2) | 4.6296e-05 prot_Q6PCB7 [extracellular] + pmet_HMR_0356 [extracellular] → omega-3-arachidonic acid [cytosol] | several | - | SLC27A1 | -
HMR_0356No3: (No3) | 4.6296e-05 prot_Q01469 [extracellular] + pmet_HMR_0356 [extracellular] → omega-3-arachidonic acid [cytosol] | several | - | FABP5 | -
HMR_0356No4: (No4) | 4.6296e-05 prot_Q6P1M0 [extracellular] + pmet_HMR_0356 [extracellular] → omega-3-arachidonic acid [cytosol] | several | - | SLC27A4 | -
HMR_0356No5: (No5) | 4.6296e-05 prot_P15090 [extracellular] + pmet_HMR_0356 [extracellular] → omega-3-arachidonic acid [cytosol] | several | - | FABP4 | -
HMR_0770: HMR 0770 | glucosylceramide pool [cytosol] → glucosylceramide pool [extracellular] | several | - | GLTP | -
HMR_0770_REV: (reversible) | glucosylceramide pool [extracellular] → glucosylceramide pool [cytosol] | several | - | GLTP | -
HMR_0769: HMR 0769 | glucosylceramide pool [cytosol] → glucosylceramide pool [lysosome] | several | - | - | -
HMR_0769_REV: (reversible) | glucosylceramide pool [lysosome] → glucosylceramide pool [cytosol] | several | - | - | -
HMR_8146 | glucosylceramide pool [cytosol] → glucosylceramide pool [Golgi apparatus] | several | - | CERT1 | -
HMR_8146_REV: (reversible) | glucosylceramide pool [Golgi apparatus] → glucosylceramide pool [cytosol] | several | - | CERT1 | -
HMR_0768 | glucosylceramide pool [cytosol] → glucosylceramide pool [endoplasmic reticulum] | several | - | CERT1 | -
HMR_1911 | ATP [cytosol] + cholesterol [cytosol] + H2O [cytosol] → ADP [cytosol] + cholesterol [extracellular] + Pi [cytosol] | several | - | ABCA1 | -
HMR_3959 | O2- [cytosol] → O2- [extracellular] | several | - | - | -
HMR_3959_REV: (reversible) | O2- [extracellular] → O2- [cytosol] | several | - | - | -
HMR_8411 | O2- [cytosol] → O2- [mitochondria] | several | - | - | -
HMR_8411_REV: (reversible) | O2- [mitochondria] → O2- [cytosol] | several | - | - | -
HMR_8414 | O2- [cytosol] → O2- [peroxisome] | several | - | - | -
HMR_8414_REV: (reversible) | O2- [peroxisome] → O2- [cytosol] | several | - | - | -
HMR_8412 | O2- [cytosol] → O2- [nucleus] | several | - | - | -
HMR_8412_REV: (reversible) | O2- [nucleus] → O2- [cytosol] | several | - | - | -
HMR_4321 | fructose [cytosol] → fructose [extracellular] | several | - | SLC2A11 or SLC2A8 | -
HMR_4321_REV: (reversible) | fructose [extracellular] → fructose [cytosol] | several | - | SLC2A11 or SLC2A8 | -
HMR_4847 | adenine [cytosol] → adenine [extracellular] | several | - | SLC29A2 | -
HMR_4847_REV: (reversible) | adenine [extracellular] → adenine [cytosol] | several | - | SLC29A2 | -
HMR_4848 | hypoxanthine [cytosol] → hypoxanthine [extracellular] | several | - | SLC29A2 | -
HMR_4848_REV: (reversible) | hypoxanthine [extracellular] → hypoxanthine [cytosol] | several | - | SLC29A2 | -
HMR_4858 | galactose [cytosol] → galactose [extracellular] | several | - | SLC2A3 or SLC2A1 or SLC2A8 or SLC2A10 | -
HMR_4858_REV: (reversible) | galactose [extracellular] → galactose [cytosol] | several | - | SLC2A3 or SLC2A1 or SLC2A8 or SLC2A10 | -
HMR_4861 | inositol [cytosol] → inositol [extracellular] | several | - | SLC2A13 | -
HMR_8911 | inositol [extracellular] + Na+ [extracellular] → inositol [cytosol] + Na+ [cytosol] | several | - | SLC5A3 | -
HMR_4860 | inositol [cytosol] → inositol [endoplasmic reticulum] | several | - | - | -
HMR_8912 | inositol [extracellular] + 2 Na+ [extracellular] → inositol [cytosol] + 2 Na+ [cytosol] | several | - | SLC5A3 | -
HMR_9611 | H+ [extracellular] + inositol [extracellular] → H+ [cytosol] + inositol [cytosol] | several | - | SLC2A13 | -
HMR_4861_REV: (reversible) | inositol [extracellular] → inositol [cytosol] | several | - | SLC2A13 | -
HMR_4882 | uracil [cytosol] → uracil [extracellular] | several | - | SLC29A2 | -
HMR_4882_REV: (reversible) | uracil [extracellular] → uracil [cytosol] | several | - | SLC29A2 | -
HMR_4947 | UTP [cytosol] → UTP [extracellular] | several | - | - | -
HMR_4947_REV: (reversible) | UTP [extracellular] → UTP [cytosol] | several | - | - | -
arm_HMR_7796: (arm) | UTP → pmet_HMR_7796 | cytosol | - | (NUP160 and NUP133 and NUP37 and NUP98 and NUP107 and NUP43 and NUP85) or NUP50 or NUP188 or NUP93 or NUP88 or NUP155 or NUP153 or NUP214 or NUP210 or NUP42 or NUP54 or NUP58 or RANBP2 or NUP205 or NUP35 or NUP62CL or NUP62 or LENG9 | -
HMR_7796No1: (No1) | pmet_HMR_7796 [cytosol] + 7.0146e-10 prot_P52948 [extracellular] + 7.0146e-10 prot_P57740 [extracellular] + 7.0146e-10 prot_Q12769 [extracellular] + 7.0146e-10 prot_Q8NFH3 [extracellular] + 7.0146e-10 prot_Q8NFH4 [extracellular] + 7.0146e-10 prot_Q8WUM0 [extracellular] + 7.0146e-10 prot_Q9BW27 [extracellular] → UTP [nucleus] | several | - | NUP160 and NUP133 and NUP37 and NUP98 and NUP107 and NUP43 and NUP85 | -
arm_HMR_7796_REV: (reversible) (arm) | UTP → pmet_HMR_7796_REV | nucleus | - | (NUP160 and NUP133 and NUP37 and NUP98 and NUP107 and NUP43 and NUP85) or NUP50 or NUP188 or NUP93 or NUP88 or NUP155 or NUP153 or NUP214 or NUP210 or NUP42 or NUP54 or NUP58 or RANBP2 or NUP205 or NUP35 or NUP62CL or NUP62 or LENG9 | -
HMR_7796_REVNo1: (reversible) (No1) | 7.0146e-10 prot_P52948 [extracellular] + 7.0146e-10 prot_P57740 [extracellular] + 7.0146e-10 prot_Q12769 [extracellular] + 7.0146e-10 prot_Q8NFH3 [extracellular] + 7.0146e-10 prot_Q8NFH4 [extracellular] + 7.0146e-10 prot_Q8WUM0 [extracellular] + 7.0146e-10 prot_Q9BW27 [extracellular] + pmet_HMR_7796_REV [nucleus] → UTP [cytosol] | several | - | NUP160 and NUP133 and NUP37 and NUP98 and NUP107 and NUP43 and NUP85 | -
HMR_7796_REVNo2: (reversible) (No2) | 7.0146e-10 prot_Q9UKX7 [extracellular] + pmet_HMR_7796_REV [nucleus] → UTP [cytosol] | several | - | NUP50 | -
HMR_7796_REVNo3: (reversible) (No3) | 7.0146e-10 prot_Q5SRE5 [extracellular] + pmet_HMR_7796_REV [nucleus] → UTP [cytosol] | several | - | NUP188 | -
HMR_7796_REVNo4: (reversible) (No4) | 7.0146e-10 prot_Q8N1F7 [extracellular] + pmet_HMR_7796_REV [nucleus] → UTP [cytosol] | several | - | NUP93 | -
HMR_7796_REVNo5: (reversible) (No5) | 7.0146e-10 prot_Q99567 [extracellular] + pmet_HMR_7796_REV [nucleus] → UTP [cytosol] | several | - | NUP88 | -
HMR_7796_REVNo6: (reversible) (No6) | 7.0146e-10 prot_O75694 [extracellular] + pmet_HMR_7796_REV [nucleus] → UTP [cytosol] | several | - | NUP155 | -
HMR_7796_REVNo7: (reversible) (No7) | 7.0146e-10 prot_P49790 [extracellular] + pmet_HMR_7796_REV [nucleus] → UTP [cytosol] | several | - | NUP153 | -
HMR_7796_REVNo8: (reversible) (No8) | 7.0146e-10 prot_P35658 [extracellular] + pmet_HMR_7796_REV [nucleus] → UTP [cytosol] | several | - | NUP214 | -
HMR_7796_REVNo9: (reversible) (No9) | 7.0146e-10 prot_Q8TEM1 [extracellular] + pmet_HMR_7796_REV [nucleus] → UTP [cytosol] | several | - | NUP210 | -
HMR_7796_REVNo10: (reversible) (No10) | 7.0146e-10 prot_O15504 [extracellular] + pmet_HMR_7796_REV [nucleus] → UTP [cytosol] | several | - | NUP42 | -
HMR_7796_REVNo11: (reversible) (No11) | 7.0146e-10 prot_Q7Z3B4 [extracellular] + pmet_HMR_7796_REV [nucleus] → UTP [cytosol] | several | - | NUP54 | -
HMR_7796_REVNo12: (reversible) (No12) | 7.0146e-10 prot_Q9BVL2 [extracellular] + pmet_HMR_7796_REV [nucleus] → UTP [cytosol] | several | - | NUP58 | -
HMR_7796_REVNo13: (reversible) (No13) | 1.4245e-05 prot_P49792 [extracellular] + pmet_HMR_7796_REV [nucleus] → UTP [cytosol] | several | - | RANBP2 | -
HMR_7796_REVNo14: (reversible) (No14) | 7.0146e-10 prot_Q92621 [extracellular] + pmet_HMR_7796_REV [nucleus] → UTP [cytosol] | several | - | NUP205 | -
HMR_7796_REVNo15: (reversible) (No15) | 7.0146e-10 prot_Q8NFH5 [extracellular] + pmet_HMR_7796_REV [nucleus] → UTP [cytosol] | several | - | NUP35 | -
HMR_7796_REVNo16: (reversible) (No16) | 7.0146e-10 prot_Q9H1M0 [extracellular] + pmet_HMR_7796_REV [nucleus] → UTP [cytosol] | several | - | NUP62CL | -
HMR_7796_REVNo17: (reversible) (No17) | 7.0146e-10 prot_P37198 [extracellular] + pmet_HMR_7796_REV [nucleus] → UTP [cytosol] | several | - | NUP62 | -
HMR_7796No2: (No2) | pmet_HMR_7796 [cytosol] + 7.0146e-10 prot_Q9UKX7 [extracellular] → UTP [nucleus] | several | - | NUP50 | -
HMR_7796No3: (No3) | pmet_HMR_7796 [cytosol] + 7.0146e-10 prot_Q5SRE5 [extracellular] → UTP [nucleus] | several | - | NUP188 | -
HMR_7796No4: (No4) | pmet_HMR_7796 [cytosol] + 7.0146e-10 prot_Q8N1F7 [extracellular] → UTP [nucleus] | several | - | NUP93 | -
HMR_7796No5: (No5) | pmet_HMR_7796 [cytosol] + 7.0146e-10 prot_Q99567 [extracellular] → UTP [nucleus] | several | - | NUP88 | -
HMR_7796No6: (No6) | pmet_HMR_7796 [cytosol] + 7.0146e-10 prot_O75694 [extracellular] → UTP [nucleus] | several | - | NUP155 | -
HMR_7796No7: (No7) | pmet_HMR_7796 [cytosol] + 7.0146e-10 prot_P49790 [extracellular] → UTP [nucleus] | several | - | NUP153 | -
HMR_7796No8: (No8) | pmet_HMR_7796 [cytosol] + 7.0146e-10 prot_P35658 [extracellular] → UTP [nucleus] | several | - | NUP214 | -
HMR_7796No9: (No9) | pmet_HMR_7796 [cytosol] + 7.0146e-10 prot_Q8TEM1 [extracellular] → UTP [nucleus] | several | - | NUP210 | -
HMR_7796No10: (No10) | pmet_HMR_7796 [cytosol] + 7.0146e-10 prot_O15504 [extracellular] → UTP [nucleus] | several | - | NUP42 | -
HMR_7796No11: (No11) | pmet_HMR_7796 [cytosol] + 7.0146e-10 prot_Q7Z3B4 [extracellular] → UTP [nucleus] | several | - | NUP54 | -
HMR_7796No12: (No12) | pmet_HMR_7796 [cytosol] + 7.0146e-10 prot_Q9BVL2 [extracellular] → UTP [nucleus] | several | - | NUP58 | -
HMR_7796No13: (No13) | pmet_HMR_7796 [cytosol] + 1.4245e-05 prot_P49792 [extracellular] → UTP [nucleus] | several | - | RANBP2 | -
HMR_7796No14: (No14) | pmet_HMR_7796 [cytosol] + 7.0146e-10 prot_Q92621 [extracellular] → UTP [nucleus] | several | - | NUP205 | -
HMR_7796No15: (No15) | pmet_HMR_7796 [cytosol] + 7.0146e-10 prot_Q8NFH5 [extracellular] → UTP [nucleus] | several | - | NUP35 | -
HMR_7796No16: (No16) | pmet_HMR_7796 [cytosol] + 7.0146e-10 prot_Q9H1M0 [extracellular] → UTP [nucleus] | several | - | NUP62CL | -
HMR_7796No17: (No17) | pmet_HMR_7796 [cytosol] + 7.0146e-10 prot_P37198 [extracellular] → UTP [nucleus] | several | - | NUP62 | -
HMR_4954 | choline [cytosol] → choline [extracellular] | several | - | SLC44A1 or SLC44A2 or SLC44A3 or SLC22A1 or SLC22A5 | -
HMR_4954_REV: (reversible) | choline [extracellular] → choline [cytosol] | several | - | SLC44A1 or SLC44A2 or SLC44A3 or SLC22A1 or SLC22A5 | -
HMR_4973 | mannose [cytosol] → mannose [extracellular] | several | - | SLC2A3 or SLC2A1 | -
HMR_4973_REV: (reversible) | mannose [extracellular] → mannose [cytosol] | several | - | SLC2A3 or SLC2A1 | -
HMR_4980 | thymine [cytosol] → thymine [extracellular] | several | - | SLC29A2 | -
HMR_4980_REV: (reversible) | thymine [extracellular] → thymine [cytosol] | several | - | SLC29A2 | -
HMR_4979 | thymine [cytosol] → thymine [mitochondria] | several | - | - | -
HMR_4985 | guanine [cytosol] → guanine [extracellular] | several | - | SLC29A2 | -
HMR_4985_REV: (reversible) | guanine [extracellular] → guanine [cytosol] | several | - | SLC29A2 | -
HMR_4992 | creatine [cytosol] → creatine [extracellular] | several | - | SLC6A8 | -
HMR_8429 | creatine [extracellular] + 2 Na+ [extracellular] → creatine [cytosol] + 2 Na+ [cytosol] | several | - | SLC6A8 | -
HMR_4992_REV: (reversible) | creatine [extracellular] → creatine [cytosol] | several | - | SLC6A8 | -
HMR_4994 | spermidine [cytosol] → spermidine [extracellular] | several | - | SLC22A1 | -
HMR_4994_REV: (reversible) | spermidine [extracellular] → spermidine [cytosol] | several | - | SLC22A1 | -
HMR_4999 | histamine [cytosol] → histamine [extracellular] | several | - | SLC22A3 or SLC22A1 | -
HMR_4999_REV: (reversible) | histamine [extracellular] → histamine [cytosol] | several | - | SLC22A3 or SLC22A1 | -
HMR_7633 | 2 ATP [cytosol] + 2 H2O [cytosol] + 3 histamine [cytosol] → 2 ADP [cytosol] + 3 histamine [extracellular] + 2 Pi [cytosol] | several | - | SLC18A2 | -
SAMHISTAeNo1: S-Adenosyl-L-Methionine:Histamine N-Tele-Methyltransferase, Extracellular (No1) | histamine + SAM + 5.008e-05 prot_P50135 → H+ + SAH + N-methylhistamine | extracellular | - | HNMT | -
MHISTAte_REV: Facilitated Diffusion Through Uniport Oct1 into Extracellular Space (reversible) | N-methylhistamine [extracellular] → N-methylhistamine [cytosol] | several | 3.6.3.44 | SLC22A3 | -
MHISTAte: Facilitated Diffusion Through Uniport Oct1 into Extracellular Space | N-methylhistamine [cytosol] → N-methylhistamine [extracellular] | several | 3.6.3.44 | SLC22A3 | -
HISTAVESSEC: Histamine Secretion via Secretory Vesicle (ATP Driven) | ATP [cytosol] + H2O [cytosol] + histamine [cytosol] → ADP [cytosol] + H+ [cytosol] + histamine [extracellular] + Pi [cytosol] | several | 2.7.1.1 | SLC18A2 | -
HMR_5000 | ethanol [cytosol] → ethanol [extracellular] | several | - | - | -
HMR_5000_REV: (reversible) | ethanol [extracellular] → ethanol [cytosol] | several | - | - | -
HMR_8756 | ethanol [cytosol] → ethanol [peroxisome] | several | - | - | -
HMR_8756_REV: (reversible) | ethanol [peroxisome] → ethanol [cytosol] | several | - | - | -
HMR_5003 | cytidine [cytosol] → cytidine [extracellular] | several | - | SLC29A1 or SLC29A2 | -
HMR_5003_REV: (reversible) | cytidine [extracellular] → cytidine [cytosol] | several | - | SLC29A1 or SLC29A2 | -
HMR_7722 | cytidine [cytosol] → cytidine [lysosome] | several | - | SLC29A3 | -
HMR_7722_REV: (reversible) | cytidine [lysosome] → cytidine [cytosol] | several | - | SLC29A3 | -
HMR_5008 | deoxyuridine [cytosol] → deoxyuridine [extracellular] | several | - | SLC29A1 or SLC29A2 | -
HMR_5008_REV: (reversible) | deoxyuridine [extracellular] → deoxyuridine [cytosol] | several | - | SLC29A1 or SLC29A2 | -
HMR_5010 | pyridoxamine [cytosol] → pyridoxamine [extracellular] | several | - | - | -
HMR_5010_REV: (reversible) | pyridoxamine [extracellular] → pyridoxamine [cytosol] | several | - | - | -
HMR_5013 | spermine [cytosol] → spermine [extracellular] | several | - | SLC22A1 | -
HMR_5013_REV: (reversible) | spermine [extracellular] → spermine [cytosol] | several | - | SLC22A1 | -
HMR_6928 | spermine [cytosol] → spermine [peroxisome] | several | - | - | -
HMR_6928_REV: (reversible) | spermine [peroxisome] → spermine [cytosol] | several | - | - | -
HMR_5029 | glucose [cytosol] → glucose [extracellular] | several | - | SLC2A3 or SLC2A1 or SLC2A11 or SLC2A8 or SLC2A12 or SLC2A6 or SLC2A10 | -
HMR_5029_REV: (reversible) | glucose [extracellular] → glucose [cytosol] | several | - | SLC2A3 or SLC2A1 or SLC2A11 or SLC2A8 or SLC2A12 or SLC2A6 or SLC2A10 | -
HMR_7675 | glucose [cytosol] → glucose [Golgi apparatus] | several | - | SLC2A1 | -
HMR_7675_REV: (reversible) | glucose [Golgi apparatus] → glucose [cytosol] | several | - | SLC2A1 | -
HMR_5027 | glucose [cytosol] → glucose [endoplasmic reticulum] | several | - | SLC2A1 | -
HMR_5027_REV: (reversible) | glucose [endoplasmic reticulum] → glucose [cytosol] | several | - | SLC2A1 | -
HMR_5032 | adenosine [cytosol] → adenosine [extracellular] | several | - | SLC29A1 or SLC29A4 or SLC29A2 | -
ADNCNT3tc: Adenosine Transport Cnt3 | adenosine [extracellular] + H+ [extracellular] → adenosine [cytosol] + H+ [cytosol] | several | - | SLC29A4 | -
HMR_5031 | adenosine [cytosol] → adenosine [mitochondria] | several | - | SLC29A1 | -
HMR_5031_REV: (reversible) | adenosine [mitochondria] → adenosine [cytosol] | several | - | SLC29A1 | -
HMR_7714 | adenosine [cytosol] → adenosine [lysosome] | several | - | SLC29A3 | -
HMR_7714_REV: (reversible) | adenosine [lysosome] → adenosine [cytosol] | several | - | SLC29A3 | -
ADNCNT3tc_REV: Adenosine Transport Cnt3 (reversible) | adenosine [cytosol] + H+ [cytosol] → adenosine [extracellular] + H+ [extracellular] | several | - | SLC29A4 | -
HMR_5032_REV: (reversible) | adenosine [extracellular] → adenosine [cytosol] | several | - | SLC29A1 or SLC29A4 or SLC29A2 | -
HMR_4844No1: (No1) | adenosine [cytosol] + inosine [extracellular] + 6.6138e-11 prot_P49327 [extracellular] → adenosine [extracellular] + inosine [cytosol] | several | - | FASN | -
HMR_4844_REVNo1: (reversible) (No1) | adenosine [extracellular] + inosine [cytosol] + 6.6138e-11 prot_P49327 [extracellular] → adenosine [cytosol] + inosine [extracellular] | several | - | FASN | -
HMR_5042_REV: (reversible) | inosine [extracellular] → inosine [cytosol] | several | - | SLC29A1 or SLC29A2 | -
HMR_5042 | inosine [cytosol] → inosine [extracellular] | several | - | SLC29A1 or SLC29A2 | -
HMR_5034 | thymidine [cytosol] → thymidine [extracellular] | several | - | SLC29A1 or SLC29A2 | -
HMR_5034_REV: (reversible) | thymidine [extracellular] → thymidine [cytosol] | several | - | SLC29A1 or SLC29A2 | -
HMR_5033 | thymidine [cytosol] → thymidine [mitochondria] | several | - | SLC29A1 | -
HMR_5033_REV: (reversible) | thymidine [mitochondria] → thymidine [cytosol] | several | - | SLC29A1 | -
HMR_7726 | thymidine [cytosol] → thymidine [lysosome] | several | - | SLC29A3 | -
HMR_7726_REV: (reversible) | thymidine [lysosome] → thymidine [cytosol] | several | - | SLC29A3 | -
HMR_5035 | uridine [cytosol] → uridine [extracellular] | several | - | SLC29A1 or SLC29A2 | -
HMR_5035_REV: (reversible) | uridine [extracellular] → uridine [cytosol] | several | - | SLC29A1 or SLC29A2 | -
HMR_7719 | uridine [cytosol] → uridine [mitochondria] | several | - | SLC29A1 | -
HMR_7719_REV: (reversible) | uridine [mitochondria] → uridine [cytosol] | several | - | SLC29A1 | -
HMR_7718 | uridine [cytosol] → uridine [lysosome] | several | - | SLC29A3 | -
HMR_7718_REV: (reversible) | uridine [lysosome] → uridine [cytosol] | several | - | SLC29A3 | -
HMR_5206 | apoA1 [cytosol] → apoA1 [extracellular] | several | - | - | -
HMR_5204 | apoA1 [extracellular] → apoA1 [lysosome] | several | - | - | -
HMR_5206_REV: (reversible) | apoA1 [extracellular] → apoA1 [cytosol] | several | - | - | -
HMR_5296 | methanol [cytosol] → methanol [extracellular] | several | - | - | -
HMR_5296_REV: (reversible) | methanol [extracellular] → methanol [cytosol] | several | - | - | -
HMR_8753 | methanol [cytosol] → methanol [lysosome] | several | - | - | -
HMR_8753_REV: (reversible) | methanol [lysosome] → methanol [cytosol] | several | - | - | -
HMR_5444 | ATP [cytosol] + H2O [cytosol] + S-glutathionyl-2-4-dinitrobenzene [cytosol] → ADP [cytosol] + Pi [cytosol] + S-glutathionyl-2-4-dinitrobenzene [extracellular] | several | - | ABCC5 | -
HMR_5987 | Fe2+ [extracellular] + H+ [extracellular] → Fe2+ [cytosol] + H+ [cytosol] | several | - | SLC11A2 or SLC40A1 | -
HMR_9197 | Fe2+ [cytosol] → Fe2+ [extracellular] | several | - | SLC40A1 | -
HMR_5420 | Fe2+ [cytosol] → Fe2+ [mitochondria] | several | - | SLC25A37 or SLC25A28 | -
HMR_5989 | H+ [extracellular] + zinc [extracellular] → H+ [cytosol] + zinc [cytosol] | several | - | SLC7A6 or SLC39A14 or SLC11A2 or SLC39A8 or SLC39A6 or SLC39A3 or SLC39A1 or SLC39A4 or SLC39A10 | -
HMR_6370 | zinc [cytosol] → zinc [extracellular] | several | - | SLC30A1 | -
HMR_6059 | H+ [extracellular] + thiamin [extracellular] → H+ [cytosol] + thiamin [cytosol] | several | - | SLC19A2 | -
THMt3_REV: Thiamine Transport in via Proton Antiport (reversible) | H+ [extracellular] + thiamin [cytosol] → H+ [cytosol] + thiamin [extracellular] | several | - | SLC19A2 | -
THMt3: Thiamine Transport in via Proton Antiport | H+ [cytosol] + thiamin [extracellular] → H+ [extracellular] + thiamin [cytosol] | several | - | SLC19A2 | -
HMR_6241 | noradrenaline [cytosol] → noradrenaline [extracellular] | several | - | SLC22A3 or SLC29A4 or SLC22A1 | -
HMR_6241_REV: (reversible) | noradrenaline [extracellular] → noradrenaline [cytosol] | several | - | SLC22A3 or SLC29A4 or SLC22A1 | -
HMR_7637 | 2 ATP [cytosol] + 2 H2O [cytosol] + 3 noradrenaline [cytosol] → 2 ADP [cytosol] + 3 noradrenaline [extracellular] + 2 Pi [cytosol] | several | - | SLC18A2 | -
NRPPHRVESSEC: Secretion of Noradrenaline  via Secretory Vesicle (ATP Driven) | ATP [cytosol] + H2O [cytosol] + noradrenaline [cytosol] → ADP [cytosol] + H+ [cytosol] + noradrenaline [extracellular] + Pi [cytosol] | several | 2.7.7.18 | SLC18A2 | -
HMR_6257 | reverse triiodthyronine [cytosol] → reverse triiodthyronine [extracellular] | several | - | SLCO4A1 | -
HMR_6257_REV: (reversible) | reverse triiodthyronine [extracellular] → reverse triiodthyronine [cytosol] | several | - | SLCO4A1 | -
HMR_6268 | prostaglandin E1 [extracellular] → prostaglandin E1 [cytosol] | several | - | SLCO3A1 | -
HMR_8934 | ATP [cytosol] + H2O [cytosol] + prostaglandin E1 [cytosol] → ADP [cytosol] + Pi [cytosol] + prostaglandin E1 [extracellular] | several | - | ABCC4 | -
PROSTGE1t3: Prostaglandine E1 Transport (ATP-Dependent) | ATP [cytosol] + H2O [cytosol] + prostaglandin E1 [cytosol] → ADP [cytosol] + H+ [cytosol] + Pi [cytosol] + prostaglandin E1 [extracellular] | several | 2.8.2.2 | ABCC4 | -
HMR_6366 | deoxyguanosine [cytosol] → deoxyguanosine [extracellular] | several | - | SLC29A1 or SLC29A2 | -
HMR_6366_REV: (reversible) | deoxyguanosine [extracellular] → deoxyguanosine [cytosol] | several | - | SLC29A1 or SLC29A2 | -
HMR_4997 | deoxyguanosine [cytosol] → deoxyguanosine [mitochondria] | several | - | SLC29A1 or SLC29A2 | -
HMR_6367 | deoxyadenosine [cytosol] → deoxyadenosine [extracellular] | several | - | SLC29A1 or SLC29A2 | -
HMR_6367_REV: (reversible) | deoxyadenosine [extracellular] → deoxyadenosine [cytosol] | several | - | SLC29A1 or SLC29A2 | -
HMR_6368 | deoxycytidine [cytosol] → deoxycytidine [extracellular] | several | - | SLC29A1 or SLC29A2 | -
HMR_6368_REV: (reversible) | deoxycytidine [extracellular] → deoxycytidine [cytosol] | several | - | SLC29A1 or SLC29A2 | -
HMR_8475 | deoxycytidine [cytosol] → deoxycytidine [mitochondria] | several | - | SLC29A1 or SLC29A2 | -
HMR_8475_REV: (reversible) | deoxycytidine [mitochondria] → deoxycytidine [cytosol] | several | - | SLC29A1 or SLC29A2 | -
HMR_8476: HMR 8476 | deoxycytidine [cytosol] → deoxycytidine [nucleus] | several | - | SLC29A1 or SLC29A2 | -
HMR_8476_REV: (reversible) | deoxycytidine [nucleus] → deoxycytidine [cytosol] | several | - | SLC29A1 or SLC29A2 | -
HMR_6424 | alpha-tocotrienol [cytosol] → alpha-tocotrienol [extracellular] | several | - | - | -
HMR_6424_REV: (reversible) | alpha-tocotrienol [extracellular] → alpha-tocotrienol [cytosol] | several | - | - | -
HMR_6425 | alpha-tocotrienol [cytosol] → alpha-tocotrienol [endoplasmic reticulum] | several | - | - | -
HMR_6425_REV: (reversible) | alpha-tocotrienol [endoplasmic reticulum] → alpha-tocotrienol [cytosol] | several | - | - | -
HMR_6462 | gamma-tocopherol [cytosol] → gamma-tocopherol [extracellular] | several | - | - | -
HMR_6462_REV: (reversible) | gamma-tocopherol [extracellular] → gamma-tocopherol [cytosol] | several | - | - | -
HMR_6463 | gamma-tocopherol [cytosol] → gamma-tocopherol [endoplasmic reticulum] | several | - | - | -
HMR_6463_REV: (reversible) | gamma-tocopherol [endoplasmic reticulum] → gamma-tocopherol [cytosol] | several | - | - | -
HMR_6474 | alpha-tocopherol [cytosol] → alpha-tocopherol [extracellular] | several | - | NPC1L1 and SCARB1 | -
HMR_6474_REV: (reversible) | alpha-tocopherol [extracellular] → alpha-tocopherol [cytosol] | several | - | NPC1L1 and SCARB1 | -
HMR_6475 | alpha-tocopherol [cytosol] → alpha-tocopherol [endoplasmic reticulum] | several | - | - | -
HMR_6475_REV: (reversible) | alpha-tocopherol [endoplasmic reticulum] → alpha-tocopherol [cytosol] | several | - | - | -
VITEtl: Efflux of Alpha-Tocopherol into the Lyphatics in Chylomicrons | alpha-tocopherol [cytosol] + ATP [cytosol] + H2O [cytosol] → ADP [cytosol] + alpha-tocopherol [extracellular] + H+ [cytosol] + Pi [cytosol] | several | - | ABCA1 | -
HMR_6516 | hydrogen-cyanide [cytosol] → hydrogen-cyanide [extracellular] | several | - | - | -
HMR_6516_REV: (reversible) | hydrogen-cyanide [extracellular] → hydrogen-cyanide [cytosol] | several | - | - | -
HMR_6732 | dopamine [cytosol] → dopamine [extracellular] | several | - | SLC22A3 or SLC29A4 or SLC22A1 | -
DOPAENT4tc: Dopa Transport by Ent4 | dopamine [extracellular] + H+ [extracellular] → dopamine [cytosol] + H+ [cytosol] | several | - | SLC29A4 | -
HMR_7636 | 2 ATP [cytosol] + 3 dopamine [cytosol] + 2 H2O [cytosol] → 2 ADP [cytosol] + 3 dopamine [extracellular] + 2 Pi [cytosol] | several | - | SLC18A2 | -
HMR_6732_REV: (reversible) | dopamine [extracellular] → dopamine [cytosol] | several | - | SLC22A3 or SLC29A4 or SLC22A1 | -
DOPAVESSEC: Secretion of Dopamine via Secretory Vesicle (ATP Driven) | ATP [cytosol] + dopamine [cytosol] + H2O [cytosol] → ADP [cytosol] + dopamine [extracellular] + H+ [cytosol] + Pi [cytosol] | several | 2.1.1.6 | SLC18A2 | -
DOPAENT4tc_REV: Dopa Transport by Ent4 (reversible) | dopamine [cytosol] + H+ [cytosol] → dopamine [extracellular] + H+ [extracellular] | several | - | SLC29A4 | -
HMR_7630 | Ca2+ [cytosol] + 3 Na+ [extracellular] → Ca2+ [extracellular] + 3 Na+ [cytosol] | several | - | SLC8A1 | -
NCNt: Na+/Ca2+-NH4+ Antiport | Ca2+ [extracellular] + 4 Na+ [cytosol] + NH4+ [extracellular] → Ca2+ [cytosol] + 4 Na+ [extracellular] + NH4+ [cytosol] | several | - | SLC24A1 | -
HMR_7631 | Ca2+ [cytosol] + K+ [cytosol] + 4 Na+ [extracellular] → Ca2+ [extracellular] + K+ [extracellular] + 4 Na+ [cytosol] | several | - | SLC24A1 | -
HMR_7632 | Ca2+ [cytosol] + 4 Na+ [extracellular] + NH3 [cytosol] → Ca2+ [extracellular] + 4 Na+ [cytosol] + NH3 [extracellular] | several | - | SLC24A1 | -
NCNt_REV: Na+/Ca2+-NH4+ Antiport (reversible) | Ca2+ [cytosol] + 4 Na+ [extracellular] + NH4+ [cytosol] → Ca2+ [extracellular] + 4 Na+ [cytosol] + NH4+ [extracellular] | several | - | SLC24A1 | -
arm_HMR_7629: (arm) | ATP + 2 Ca2+ + H2O → pmet_HMR_7629 | cytosol | - | ATP2C1 or ATP2B4 or ATP2B1 or ATP2A2 | -
HMR_7629No1: (No1) | pmet_HMR_7629 [cytosol] + 2.1368e-06 prot_P98194 [extracellular] → ADP [cytosol] + 2 Ca2+ [extracellular] + Pi [cytosol] | several | - | ATP2C1 | -
HMR_7629No2: (No2) | pmet_HMR_7629 [cytosol] + 2.1368e-06 prot_P23634 [extracellular] → ADP [cytosol] + 2 Ca2+ [extracellular] + Pi [cytosol] | several | - | ATP2B4 | -
HMR_7629No3: (No3) | pmet_HMR_7629 [cytosol] + 2.1368e-06 prot_P20020 [extracellular] → ADP [cytosol] + 2 Ca2+ [extracellular] + Pi [cytosol] | several | - | ATP2B1 | -
HMR_7629No4: (No4) | pmet_HMR_7629 [cytosol] + 2.1368e-06 prot_P16615 [extracellular] → ADP [cytosol] + 2 Ca2+ [extracellular] + Pi [cytosol] | several | - | ATP2A2 | -
arm_CAATPS: Ca ATPase (arm) | ATP + Ca2+ + H2O → pmet_CAATPS | cytosol | - | ATP2B4 or ATP2B1 | -
CAATPSNo1: Ca ATPase (No1) | 1.8643e-06 prot_P23634 [extracellular] + pmet_CAATPS [cytosol] → ADP [cytosol] + Ca2+ [extracellular] + H+ [extracellular] + Pi [cytosol] | several | - | ATP2B4 | -
CAATPSNo2: Ca ATPase (No2) | 1.8643e-06 prot_P20020 [extracellular] + pmet_CAATPS [cytosol] → ADP [cytosol] + Ca2+ [extracellular] + H+ [extracellular] + Pi [cytosol] | several | - | ATP2B1 | -
HMR_7635 | 3 adrenaline [cytosol] + 2 ATP [cytosol] + 2 H2O [cytosol] → 2 ADP [cytosol] + 3 adrenaline [extracellular] + 2 Pi [cytosol] | several | - | SLC18A2 | -
HMR_9192_REV: (reversible) | adrenaline [extracellular] → adrenaline [cytosol] | several | - | SLC29A4 or SLC22A1 | -
HMR_9192 | adrenaline [cytosol] → adrenaline [extracellular] | several | - | SLC29A4 or SLC22A1 | -
ADRNLPVESSEC: Adrenaline Secretion via Secretory Vesicle (ATP Driven) | adrenaline [cytosol] + ATP [cytosol] + H2O [cytosol] → ADP [cytosol] + adrenaline [extracellular] + H+ [cytosol] + Pi [cytosol] | several | - | SLC18A2 | -
HMR_7639 | D-aspartate [extracellular] + H+ [extracellular] + K+ [cytosol] + 3 Na+ [extracellular] → D-aspartate [cytosol] + H+ [cytosol] + K+ [extracellular] + 3 Na+ [cytosol] | several | - | SLC1A3 or SLC1A1 | -
ASPDTDe: D-Aspartate Transport, Extracellular | D-aspartate [cytosol] → D-aspartate [extracellular] | several | - | - | -
ASPDTDe_REV: D-Aspartate Transport, Extracellular (reversible) | D-aspartate [extracellular] → D-aspartate [cytosol] | several | - | - | -
HMR_7690 | PNP [cytosol] → PNP [extracellular] | several | - | - | -
HMR_7690_REV: (reversible) | PNP [extracellular] → PNP [cytosol] | several | - | - | -
HMR_7691 | ATP [cytosol] + cAMP [cytosol] + H2O [cytosol] → ADP [cytosol] + cAMP [extracellular] + Pi [cytosol] | several | - | ABCC5 or ABCC4 | -
HMR_7692 | ATP [cytosol] + cGMP [cytosol] + H2O [cytosol] → ADP [cytosol] + cGMP [extracellular] + Pi [cytosol] | several | - | ABCC5 or ABCC4 | -
HMR_7735 | heme [cytosol] → heme [extracellular] | several | - | SLC46A1 | -
HMR_7735_REV: (reversible) | heme [extracellular] → heme [cytosol] | several | - | SLC46A1 | -
HMR_4760 | heme [cytosol] → heme [mitochondria] | several | - | ABCB6 | -
HMR_4760_REV: (reversible) | heme [mitochondria] → heme [cytosol] | several | - | ABCB6 | -
PHEMEABCte: Heme Transport by ABCg2 | ATP [cytosol] + H2O [cytosol] + heme [cytosol] → ADP [cytosol] + H+ [cytosol] + heme [extracellular] + Pi [cytosol] | several | - | ABCG2 | -
HMR_7896 | ethanolamine [cytosol] → ethanolamine [extracellular] | several | - | - | -
HMR_7896_REV: (reversible) | ethanolamine [extracellular] → ethanolamine [cytosol] | several | - | - | -
HMR_7898: HMR 7898 | ITP [cytosol] → ITP [extracellular] | several | - | - | -
HMR_7898_REV: (reversible) | ITP [extracellular] → ITP [cytosol] | several | - | - | -
HMR_7900: HMR 7900 | dITP [cytosol] → dITP [extracellular] | several | - | - | -
HMR_7900_REV: (reversible) | dITP [extracellular] → dITP [cytosol] | several | - | - | -
HMR_7964 | ATP [cytosol] + estrone-glucuronide [cytosol] + H2O [cytosol] → ADP [cytosol] + estrone-glucuronide [extracellular] + Pi [cytosol] | several | - | ABCC3 | -
HMR_7967 | androsterone-glucuronide [cytosol] + ATP [cytosol] + H2O [cytosol] → ADP [cytosol] + androsterone-glucuronide [extracellular] + Pi [cytosol] | several | - | ABCC1 | -
HMR_7982 | ATP [cytosol] + etiocholan-3alpha-ol-17-one 3-glucuronide [cytosol] + H2O [cytosol] → ADP [cytosol] + etiocholan-3alpha-ol-17-one 3-glucuronide [extracellular] + Pi [cytosol] | several | - | ABCC1 | -
HMR_7986 | 16-glucuronide-estriol [cytosol] + ATP [cytosol] + H2O [cytosol] → 16-glucuronide-estriol [extracellular] + ADP [cytosol] + Pi [cytosol] | several | - | ABCC1 | -